BT (cumbof/muODE): L-ornithine biosynthesis I
Organism: an organism or community that the file does not name
4 reactions and 4 genes.

- 2-Oxoglutarate + N-Acetylornithine <=> L-Glutamate + 2-Acetamido-5-oxopentanoate in the cytosol. N2-Acetyl-L-ornithine:2-oxoglutarate aminotransferase (EC 2.6.1.11), encoded by CP092641_1_1652.
- L-Glutamate + Acetyl-CoA => H+ + CoA + N-Acetyl-L-glutamate in the cytosol. Acetyl-CoA:L-glutamate N-acetyltransferase (EC 2.3.1.1), encoded by CP092641_1_1620.
- ATP + N-Acetyl-L-glutamate <=> ADP + n-acetylglutamyl-phosphate in the cytosol. ATP:N-acetyl-L-glutamate 5-phosphotransferase (EC 2.7.2.8), encoded by CP092641_1_1278.
- Phosphate + NADP + 2-Acetamido-5-oxopentanoate <=> H+ + NADPH + n-acetylglutamyl-phosphate in the cytosol. N-acetyl-L-glutamate-5-semialdehyde:NADP+ 5-oxidoreductase (phosphrylating) (EC 1.2.1.38), encoded by CP092641_1_1653.

Genes: CP092641_1_1620, CP092641_1_1652, CP092641_1_1278, CP092641_1_1653